ribose phosphorylation in an organism or community that the file does not name
Subsystem of GCA_001729785.1 (dienerlab/2026_strain_course), a genome-scale metabolic model of an organism or community that the file does not name. It holds 3 reactions and 2 genes.

reaction | equation | compartment | EC | gene rule | PMID
rxn00772_c0: ATP:D-ribose 5-phosphotransferase | ATP + D-Ribose → H+ + ADP + ribose-5-phosphate | cytosol | 2.7.1.15 | CP017183_1_4281 | -
rxn01987_c0: Deoxyribokinase | ATP + Thyminose → H+ + ADP + deoxyribose-5-phosphate | cytosol | 2.7.1.15 | - | -
rxn11775_c0: D-ribose pyranase | Ribose ⇌ beta-D-Ribofuranose | cytosol | 5.4.99.62 | CP017183_1_4285 | -

Genes: CP017183_1_4281, CP017183_1_4285